Path2Models BMID000000141493: Butanoate metabolism
Organism: Thermotoga lettingae (strain ATCC BAA-301 / DSM 14385 / TMO)
18 reactions and 28 genes.
The model assigns no subsystems; reactions are grouped by the KEGG pathway of their KEGG reaction, so a group may be only a fragment of its pathway. Arrows are two-way because the pipeline did not curate directions.

reaction | equation | compartment | EC | gene rule | PMID
Acetyl-CoA:acetyl-CoA C-acetyltransferase | CoA + acetoacetyl-CoA(4-) <-> 2 acetyl-CoA(4-) | intracellular | 2.3.1.16, 2.3.1.9 | Tlet_1557 | -
pyruvate:ferredoxin 2-oxidoreductase (CoA-acetylating) | H(+) + CO(2) + reduced ferredoxin + acetyl-CoA(4-) <-> CoA + oxidized ferredoxin + pyruvate | intracellular | 1.2.7.-, 1.2.7.1 | Tlet_1774 or Tlet_1775 or Tlet_1776 or Tlet_1777 or Tlet_0312 or Tlet_1141 or MetaCyc_GI64_580_MONOMER or MetaCyc_GI64_765_MONOMER or MetaCyc_GI64_1819_MONOMER or MetaCyc_GI64_1820_MONOMER | -
Acetyl-CoA:formate C-acetyltransferase | CoA + pyruvate <-> acetyl-CoA(4-) + formate | intracellular | 1.97.1.4, 2.3.1.54 | Tlet_1141 or Tlet_0312 or Tlet_1774 or Tlet_1775 or Tlet_1776 or Tlet_1777 or MetaCyc_GI64_1168_MONOMER | -
Butanoyl-CoA:acetate CoA-transferase | acetyl-CoA(4-) + butyrate <-> butanoyl-CoA + acetate | intracellular | 2.8.3.8 | Tlet_1555 or Tlet_1556 or MetaCyc_GI64_1595_MONOMER | -
Butanoyl-CoA:oxygen 2-oxidoreductase | H(+) + crotonoyl-CoA(4-) + FADH2 <-> H(+) + butanoyl-CoA + FAD | intracellular | 1.3.3.6, 1.3.8.1, 1.3.8.7, 1.3.99.-, 1.3.99.2, 1.3.99.3 | Tlet_1831 | -
Butanoyl-CoA:(acceptor) 2,3-oxidoreductase | H(+) + NADH(2-) + crotonoyl-CoA(4-) <-> butanoyl-CoA + NAD(+) | intracellular | 1.3.1.44, 1.3.8.1, 1.3.99.2 | Tlet_1831 | -
butanoyl-CoA:phosphate butanoyltransferase | CoA + butanoyl phosphate(2-) <-> butanoyl-CoA + phosphate | intracellular | 2.3.1.19 | Tlet_0701 or Tlet_1764 or MetaCyc_GI64_713_MONOMER or MetaCyc_GI64_1807_MONOMER | -
Butanoate:CoA ligase (AMP-forming) | diphosphate(3-) + AMP + butanoyl-CoA <-> CoA + ATP + butyrate | intracellular | 6.2.1.2, 6.2.1.30 | Tlet_1555 or Tlet_1556 | -
ATP:butanoate 1-phosphotransferase | ATP + butyrate <-> butanoyl phosphate(2-) + ADP | intracellular | 2.7.2.7 | Tlet_1763 or Tlet_1765 or MetaCyc_GI64_1806_MONOMER or MetaCyc_GI64_1808_MONOMER | -
butanal:NADP+ oxidoreductase (CoA-acylating) | H(+) + butanoyl-CoA + NADPH <-> butanal + CoA + NADP(+) | intracellular | 1.2.1.10, 1.2.1.57 | - | -
R03545 | H(+) + butanal + NADPH <-> butan-1-ol + NADP(+) | intracellular | 1.1.1.- | - | -
R03544 | H(+) + NADH(2-) + butanal <-> butan-1-ol + NAD(+) | intracellular | 1.1.1.- | - | -
Succinate-semialdehyde:NAD+ oxidoreductase | 2 H(+) + NADH(2-) + succinate(2-) <-> 4-oxobutanoate + H2O + NAD(+) | intracellular | 1.2.1.16, 1.2.1.24 | Tlet_0192 | -
Succinate-semialdehyde:NADP+ oxidoreductase | 2 H(+) + succinate(2-) + NADPH <-> 4-oxobutanoate + H2O + NADP(+) | intracellular | 1.2.1.16, 1.2.1.79 | Tlet_0192 | -
Succinate:ubiquinone oxidoreductase | succinate(2-) + Ubiquinone <-> Ubiquinol + fumarate(2-) | intracellular | 1.3.5.1 | Tlet_1879 | -
R03937 | 4 H(+) + H2O + trans-glutaconyl-CoA <-> 3 H(+) + 2-Hydroxyglutaryl-CoA | intracellular | 4.2.1.- | MetaCyc_GI64_1524_MONOMER | -
Glutaconyl-1-CoA carboxy-lyase | H(+) + trans-glutaconyl-CoA <-> CO(2) + crotonoyl-CoA(4-) | intracellular | 1.3.8.6, 4.1.1.70 | MetaCyc_GI64_945_MONOMER | -
(S)-3-Hydroxybutanoyl-CoA hydro-lyase | H2O + crotonoyl-CoA(4-) <-> (S)-3-hydroxybutanoyl-CoA(4-) | intracellular | 4.2.1.-, 4.2.1.116, 4.2.1.17, 4.2.1.55 | - | -

Genes: Tlet_1774, Tlet_1775, Tlet_1776, Tlet_1777, Tlet_0312, Tlet_1141, MetaCyc_GI64_580_MONOMER, MetaCyc_GI64_765_MONOMER, MetaCyc_GI64_1819_MONOMER, MetaCyc_GI64_1820_MONOMER, Tlet_1831, Tlet_1557, Tlet_0192, MetaCyc_GI64_1168_MONOMER, Tlet_0701, Tlet_1764, MetaCyc_GI64_713_MONOMER, MetaCyc_GI64_1807_MONOMER, Tlet_1555, Tlet_1556, MetaCyc_GI64_1595_MONOMER, Tlet_1763, Tlet_1765, MetaCyc_GI64_1806_MONOMER, MetaCyc_GI64_1808_MONOMER, Tlet_1879, MetaCyc_GI64_1524_MONOMER, MetaCyc_GI64_945_MONOMER